Purine metabolism in an organism or community that the file does not name
Subsystem of FNEF8-bin_6_1 (celawson87/reverseEcology), a genome-scale metabolic model of an organism or community that the file does not name. It holds 43 reactions and 42 genes.
The model file names no subsystems; reactions are grouped by the subsystem or pathway that their identifiers have in BiGG, VMH, KEGG or MetaCyc, so a group may be only a fragment of its pathway.

- H2O + Guanosine 3',5'-bis(diphosphate) -> PPi + GDP in the cytosol. guanosine 3 5 bisdiphosphate 3 diphosphohydrolase (EC 3.1.7.2), encoded by FNEF8-bin_6_._genome_._CDS_._4411.
- ATP + AMP + H+ <-> 2 ADP in the cytosol. ATP:AMP phosphotransferase (EC 2.7.4.3), encoded by FNEF8-bin_6_._genome_._CDS_._4636.
- H2O + GMP -> Phosphate + Guanosine in the cytosol. Guanosine 5'-monophosphate phosphohydrolase (EC 3.1.3.5), encoded by FNEF8-bin_6_._genome_._CDS_._2845.
- H+ + 5'-Phosphoribosyl-4-carboxy-5-aminoimidazole -> CO2 + AIR in the cytosol. 1-(5-Phospho-D-ribosyl)-5-amino-4-imidazolecarboxylate carboxy-lyase (EC 4.1.1.21), encoded by (FNEF8-bin_6_._genome_._CDS_._2767 and FNEF8-bin_6_._genome_._CDS_._2766) or FNEF8-bin_6_._genome_._CDS_._2766 or FNEF8-bin_6_._genome_._CDS_._2767.
- ATP + 5'-Phosphoribosylformylglycinamidine <-> ADP + Phosphate + H+ + AIR in the cytosol. 2 Formamido N1 5 phosphoribosylacetamidine cyclo ligase ADP forming (EC 6.3.3.1), encoded by FNEF8-bin_6_._genome_._CDS_._3348 or FNEF8-bin_6_._genome_._CDS_._3348.
- H2O + dGMP -> Phosphate + Deoxyguanosine in the cytosol. 2'-Deoxyguanosine 5'-monophosphate phosphohydrolase (EC 3.1.3.5), encoded by FNEF8-bin_6_._genome_._CDS_._2845.
- H2O + Allantoate <-> Urea + Ureidoglycolate in the cytosol. Allantoate amidinohydrolase (EC 3.5.3.4), encoded by FNEF8-bin_6_._genome_._CDS_._2658.
- H2O + 2 H+ + Urea -> CO2 + 2 NH3 in the cytosol. Urea amidohydrolase (EC 3.5.1.5), encoded by (FNEF8-bin_6_._genome_._CDS_._3280 and FNEF8-bin_6_._genome_._CDS_._3277 and FNEF8-bin_6_._genome_._CDS_._3278) or (FNEF8-bin_6_._genome_._CDS_._3275 and FNEF8-bin_6_._genome_._CDS_._3274 and FNEF8-bin_6_._genome_._CDS_._3281 and FNEF8-bin_6_._genome_._CDS_._3276).
- NADP + Ureidoglycolate <-> NADPH + H+ + Oxalurate in the cytosol. (S)-Ureidoglycolate:NADP+ oxidoreductase (EC 1.1.1.154), encoded by FNEF8-bin_6_._genome_._CDS_._3801 or FNEF8-bin_6_._genome_._CDS_._3801.
- NAD + Ureidoglycolate <-> NADH + H+ + Oxalurate in the cytosol. (S)-Ureidoglycolate:NAD+ oxidoreductase (EC 1.1.1.154, 1.1.1.350), encoded by FNEF8-bin_6_._genome_._CDS_._3801 or FNEF8-bin_6_._genome_._CDS_._3801.
- H2O + L-Glutamine + PRPP -> PPi + L-Glutamate + H+ + 5-Phosphoribosylamine in the cytosol. 5 phosphoribosylamine diphosphate phospho alpha D ribosyltransferase glutamate amidating (EC 2.4.2.14), encoded by FNEF8-bin_6_._genome_._CDS_._4225 or FNEF8-bin_6_._genome_._CDS_._2624.
- ATP + Glycine + 5-Phosphoribosylamine -> ADP + Phosphate + H+ + GAR in the cytosol. 5-Phospho-D-ribosylamine:glycine ligase (ADP-forming) (EC 6.3.4.13), encoded by FNEF8-bin_6_._genome_._CDS_._3961.
- 10-Formyltetrahydrofolate + GAR <-> H+ + Tetrahydrofolate + N-Formyl-GAR in the cytosol. 10 Formyltetrahydrofolate 5 phosphoribosylglycinamide formyltransferase (EC 2.1.2.2), encoded by FNEF8-bin_6_._genome_._CDS_._3327 or FNEF8-bin_6_._genome_._CDS_._3327.
- 10-Formyltetrahydrofolate + AICAR <-> Tetrahydrofolate + FAICAR in the cytosol. 10 Formyltetrahydrofolate 5 phosphoribosyl 5 amino 4 imidazolecarboxamide formyltransferase (EC 2.1.2.3), encoded by FNEF8-bin_6_._genome_._CDS_._2819 and FNEF8-bin_6_._genome_._CDS_._2819.
- H2O + IMP <-> FAICAR in the cytosol. IMP 1,2-hydrolase (decyclizing) (EC 2.1.2.3, 3.5.4.10), encoded by FNEF8-bin_6_._genome_._CDS_._2819 and FNEF8-bin_6_._genome_._CDS_._2819.
- H2O + ATP + L-Glutamine + N-Formyl-GAR -> ADP + Phosphate + L-Glutamate + H+ + 5'-Phosphoribosylformylglycinamidine in the cytosol. 5 Phosphoribosylformylglycinamide L glutamine amido ligase ADP forming (EC 6.3.5.3), encoded by FNEF8-bin_6_._genome_._CDS_._4756 and FNEF8-bin_6_._genome_._CDS_._4756.
- ATP + GDP <-> ADP + GTP in the cytosol. ATP GDP phosphotransferase (EC 2.7.4.6), encoded by FNEF8-bin_6_._genome_._CDS_._4314.
- H2O + AMP -> Phosphate + Adenosine in the cytosol. Adenosine 5'-monophosphate phosphohydrolase (EC 3.1.3.5), encoded by FNEF8-bin_6_._genome_._CDS_._2845.
- H2O + Adenosine <-> D-Ribose + Adenine in the cytosol. Adenosine ribohydrolase (EC 3.2.2.1, 3.2.2.7, 3.2.2.8), encoded by FNEF8-bin_6_._genome_._CDS_._2709 or FNEF8-bin_6_._genome_._CDS_._571.
- PRPP + Adenine -> PPi + AMP + H+ in the cytosol. AMP diphosphate phospho D ribosyltransferase (EC 2.4.2.7, 2.4.2.8), encoded by FNEF8-bin_6_._genome_._CDS_._4496.
- ATP + Adenosine <-> ADP + AMP + H+ in the cytosol. ATP:adenosine 5'-phosphotransferase (EC 2.7.1.20, 2.7.1.74), encoded by FNEF8-bin_6_._genome_._CDS_._174.
- GTP + L-Aspartate + IMP -> Phosphate + GDP + 2 H+ + Adenylosuccinate in the cytosol. IMP:L-aspartate ligase (GDP-forming) (EC 6.3.4.4), encoded by FNEF8-bin_6_._genome_._CDS_._4302.
- Adenylosuccinate <-> AMP + Fumarate in the cytosol. N6 1 2 dicarboxyethylAMP AMP lyase fumarate forming (EC 4.3.2.2), encoded by FNEF8-bin_6_._genome_._CDS_._3382 or FNEF8-bin_6_._genome_._CDS_._3382.
- SAICAR <-> H+ + Fumarate + AICAR in the cytosol. 1 5 Phosphoribosyl 5 amino 4 N succinocarboxamide imidazole AMP lyase (EC 4.3.2.2), encoded by FNEF8-bin_6_._genome_._CDS_._3382 or FNEF8-bin_6_._genome_._CDS_._3382.
- H2O + IMP -> Phosphate + Inosine in the cytosol. Inosine 5'-monophosphate phosphohydrolase (EC 3.1.3.5, 3.1.3.99), encoded by FNEF8-bin_6_._genome_._CDS_._2845.
- H2O + AppppA -> 2 ADP in the cytosol. P1 P4 bis5 adenosyl tetraphosphate nucleotidebisphosphohydrolase (EC 3.6.1.41), encoded by FNEF8-bin_6_._genome_._CDS_._4597.
- ATP + H+ + dGMP <-> ADP + dGDP in the cytosol. ATP:(d)GMP phosphotransferase (EC 2.7.4.12, 2.7.4.8), encoded by FNEF8-bin_6_._genome_._CDS_._4413 or FNEF8-bin_6_._genome_._CDS_._4413.
- ATP + dGDP <-> ADP + dGTP in the cytosol. ATP dGDP phosphotransferase (EC 2.7.4.6), encoded by FNEF8-bin_6_._genome_._CDS_._4314.
- ATP + L-Aspartate + 5'-Phosphoribosyl-4-carboxy-5-aminoimidazole -> ADP + Phosphate + H+ + SAICAR in the cytosol. 1 5 Phosphoribosyl 5 amino 4 carboxyimidazole L aspartate ligase ADP forming (EC 6.3.2.6), encoded by FNEF8-bin_6_._genome_._CDS_._2768 or FNEF8-bin_6_._genome_._CDS_._3348.
- ATP + IDP <-> ADP + ITP in the cytosol. ATP IDP phosphotransferase (EC 2.7.4.6), encoded by FNEF8-bin_6_._genome_._CDS_._4314.
- H2O + ADPribose -> AMP + 2 H+ + ribose-5-phosphate in the cytosol. ADPribose ribophosphohydrolase (EC 3.6.1.-, 3.6.1.13, 3.6.1.21), encoded by FNEF8-bin_6_._genome_._CDS_._4260 or FNEF8-bin_6_._genome_._CDS_._4351.
- ADP + trdrd -> H2O + dADP + trdox in the cytosol. 2 Deoxyadenosine 5 diphosphate oxidized thioredoxin 2 oxidoreductase (EC 1.17.4.1), encoded by FNEF8-bin_6_._genome_._CDS_._2565 or FNEF8-bin_6_._genome_._CDS_._2566.
- ATP + H+ + dAMP <-> ADP + dADP in the cytosol. ATP dAMP phosphotransferase (EC 2.7.4.11, 2.7.4.3), encoded by FNEF8-bin_6_._genome_._CDS_._4636.
- ATP + dADP <-> ADP + dATP in the cytosol. ATP dADP phosphotransferase (EC 2.7.4.6), encoded by FNEF8-bin_6_._genome_._CDS_._4314.
- ATP + Sulfate <-> PPi + APS in the cytosol. ATP:sulfate adenylyltransferase (EC 2.7.7.4), encoded by FNEF8-bin_6_._genome_._CDS_._3795 or FNEF8-bin_6_._genome_._CDS_._3796.
- ATP + GTP <-> AMP + 2 H+ + Guanosine 5'-triphosphate,3'-diphosphate in the cytosol. ATP GTP 3 diphosphotransferase (EC 2.7.6.5), encoded by FNEF8-bin_6_._genome_._CDS_._2499 or FNEF8-bin_6_._genome_._CDS_._4411.
- ATP -> PPi + H+ + cAMP in the cytosol. ATP diphosphate lyase cyclizing 3 5 cyclic AMP forming (EC 4.6.1.1), encoded by (FNEF8-bin_6_._genome_._CDS_._4058 or FNEF8-bin_6_._genome_._CDS_._3269) or (FNEF8-bin_6_._genome_._CDS_._4058 or FNEF8-bin_6_._genome_._CDS_._3269).
- H2O + NAD + IMP <-> NADH + H+ + XMP in the cytosol. IMP:NAD+ oxidoreductase (EC 1.1.1.205), encoded by FNEF8-bin_6_._genome_._CDS_._3730.
- H2O + XMP -> Phosphate + Xanthosine in the cytosol. Xanthosine 5'-phosphate phosphohydrolase (EC 3.1.3.5), encoded by FNEF8-bin_6_._genome_._CDS_._2845.
- H2O + dAMP -> Phosphate + Deoxyadenosine in the cytosol. 2'-Deoxyadenosine 5'-monophosphate phosphohydrolase (EC 3.1.3.5), encoded by FNEF8-bin_6_._genome_._CDS_._2845.
- GDP + trdrd -> H2O + dGDP + trdox in the cytosol. 2 Deoxyguanosine 5 diphosphate oxidized thioredoxin 2 oxidoreductase (EC 1.17.4.1), encoded by FNEF8-bin_6_._genome_._CDS_._2565 or FNEF8-bin_6_._genome_._CDS_._2566.
- H2O + 5-Hydroxyisourate -> H+ + 5-Hydroxy-2-oxo-4-ureido-2,5-dihydro-1H-imidazole-5-carboxylate in the cytosol. 5-Hydroxyisourate amidohydrolase (EC 3.5.2.17), encoded by FNEF8-bin_6_._genome_._CDS_._2832.
- ATP + H+ + GMP <-> ADP + GDP in the cytosol. ATP GMP phosphotransferase (EC 2.7.4.8), encoded by FNEF8-bin_6_._genome_._CDS_._4413 or FNEF8-bin_6_._genome_._CDS_._4413.